Menaquinone and Phylloquinone Biosynthesis in Staphylococcus aureus subsp. aureus JH1
Subsystem of Staphylococcus aureus subsp. aureus JH1 SEED model (ModelSEED/ProjectNotebooks), a genome-scale metabolic model of Staphylococcus aureus subsp. aureus JH1. It holds 8 reactions and 10 genes.

- Chorismate <=> Isochorismate in the cytosol. Chorismate hydroxymutase (EC 5.4.4.2), encoded by (peg.1639) or (peg.1640).
- 2-Oxoglutarate + H+ + Isochorismate => CO2 + 2-Succinyl-5-enolpyruvyl-6-hydroxy-3-cyclohexene-1-carboxylate in the cytosol. 2-succinyl-5-enolpyruvyl-6-hydroxy-3-cyclohexene-1-carboxylate (EC 2.2.1.9), encoded by peg.1638.
- 2-Succinyl-5-enolpyruvyl-6-hydroxy-3-cyclohexene-1-carboxylate => Pyruvate + SHCHC in the cytosol. 2-succinyl-6-hydroxy-2,4-cyclohexadiene-1-carboxylate synthase (EC 4.2.99.20), encoded by peg.1637.
- SHCHC => H2O + Succinylbenzoate in the cytosol. O-succinylbenzoate-CoA synthase (EC 4.2.1.-), encoded by peg.151.
- ATP + CoA + H+ + Succinylbenzoate => PPi + AMP + Succinylbenzoyl-CoA in the cytosol. O-Succinylbenzoate:CoA ligase (AMP-forming) (EC 6.2.1.26), encoded by peg.152.
- H+ + Succinylbenzoyl-CoA => H2O + 1,4-Dihydroxy-2-naphthoyl-CoA in the cytosol. rxn05024 (EC 4.1.3.36), encoded by peg.1629.
- 1-4-Dihydroxy-2-naphthoate + Phytyl diphosphate => CO2 + PPi + H+ + Demethylphylloquinone in the cytosol. rxn04673 (EC 2.5.1.-), encoded by peg.1641.
- S-Adenosyl-L-methionine + Demethylphylloquinone => S-Adenosyl-homocysteine + H+ + Vitamin K1 in the cytosol. rxn04674 (EC 2.1.1.-), encoded by (peg.1431) or (peg.1957).